550.0 (lanl/friendlyNets): Histidine metabolism
Organism: Enterobacter cloacae
15 reactions and 14 genes.
The model file names no subsystems; reactions are grouped by the subsystem or pathway that their identifiers have in BiGG, VMH, KEGG or MetaCyc, so a group may be only a fragment of its pathway.

1. 5-Amino-2-oxopentanoate:2-oxoglutarate aminotransferase, EC 2.6.1.9
   L-histidinol-phosphate + 2-Oxoglutarate <-> imidazole acetol-phosphate + L-Glutamate  (cytosol)
   Genes: UYT26966.1

2. N-Formimino-L-glutamate formiminohydrolase, EC 3.5.3.8
   Formamide + L-Glutamate -> H2O + N-Formimino-L-glutamate  (cytosol)
   Genes: UYT28402.1

3. 1-(5-phospho-D-ribosyl)-ATP:diphosphate phospho-alpha-D-ribosyl-transferase, EC 2.4.2.17
   ATP + PRPP -> Phosphoribosyl-ATP + PPi + H+  (cytosol)
   Genes: UYT26968.1

4. Phosphoribosyl-ATP pyrophosphohydrolase, EC 3.6.1.31
   H2O + Phosphoribosyl-ATP -> PPi + 2 H+ + Phosphoribosyl-AMP  (cytosol)
   Genes: UYT26961.1

5. 1-(5-phospho-D-ribosyl)-AMP 1,6-hydrolase, EC 3.5.4.19
   Phosphoribosyl-AMP + H2O <-> phosphoribosylformiminoaicar-phosphate  (cytosol)
   Genes: UYT26961.1

6. N-(5'-Phospho-D-ribosylformimino)-5-amino-1- (5''-phospho-D-ribosyl)-4-imidazolecarboxamide ketol-isomerase, EC 5.3.1.16
   H+ + phosphoribosylformiminoaicar-phosphate <-> phosphoribulosylformimino-AICAR-phosphate  (cytosol)
   Genes: UYT26963.1

7. Imidazole-glycerol-3-phosphate synthase, EC 2.4.2.-, 4.1.3.-, 4.3.2.10
   L-Glutamine + phosphoribulosylformimino-AICAR-phosphate -> D-erythro-imidazol-glycerol-phosphate + L-Glutamate + 2 H+ + AICAR  (cytosol)
   Genes: UYT26964.1 or UYT26962.1

8. D-erythro-1-(Imidazol-4-yl)glycerol 3-phosphate hydro-lyase, EC 4.2.1.19
   D-erythro-imidazol-glycerol-phosphate -> H2O + imidazole acetol-phosphate  (cytosol)
   Genes: UYT26965.1

9. L-Histidinol-phosphate phosphohydrolase, EC 3.1.3.15
   H2O + L-histidinol-phosphate -> L-Histidinol + Phosphate  (cytosol)
   Genes: UYT26965.1

10. L-Histidinol:NAD+ oxidoreductase, EC 1.1.1.23
   NAD + L-Histidinol <-> L-Histidinal + NADH + H+  (cytosol)
   Genes: UYT26967.1

11. L-Histidinal:NAD+ oxidoreductase, EC 1.1.1.23
   H2O + NAD + L-Histidinal -> NADH + 2 H+ + L-Histidine  (cytosol)
   Genes: UYT26967.1

12. L-histidine ammonia-lyase (urocanate-forming), EC 4.3.1.3
   L-Histidine -> Urocanate + NH3  (cytosol)
   Genes: UYT28399.1

13. 4,5-Dihydro-4-oxo-5-imidazolepropanoate hydro-lyase, EC 4.2.1.49
   H+ + 4-Imidazolone-5-propanoate <-> H2O + Urocanate  (cytosol)
   Genes: UYT28400.1

14. 4-imidazolone-5-propanoate amidohydrolase, EC 3.5.2.7
   4-Imidazolone-5-propanoate + H2O + H+ -> N-Formimino-L-glutamate  (cytosol)
   Genes: UYT28403.1

15. Imidazole acetaldehyde:NAD+ oxidoreductase, EC 1.2.1.3
   Imidazole acetaldehyde + H2O + NAD -> 4-Imidazoleacetate + NADH + 2 H+  (cytosol)
   Genes: UYT29555.1 or UYT29202.1

Genes: UYT26966.1, UYT28399.1, UYT26968.1, UYT26965.1, UYT26967.1, UYT26961.1, UYT26963.1, UYT28403.1, UYT26964.1, UYT26962.1, UYT29555.1, UYT29202.1, UYT28402.1, UYT28400.1